Recon1_RPMI1640_FVA (opencobra/cobratoolbox): Sphingolipid Metabolism
Organism: Homo sapiens
18 reactions and 13 genes.

1. Glucosylceramidase (GBA)
   Glucocerebroside (homo sapiens) + H2O -> Ceramide (homo sapiens) + glc-D  (cytosol)
   Genes: (GBA1) or (GBA1) or (GBA1) or (GBA1) or (GBA1)

2. Ceramide kinase (CERK)
   ATP C10H12N5O13P3 + Ceramide (homo sapiens) -> ADP C10H12N5O10P2 + Ceramide 1-phosphate + H+  (cytosol)
   Genes: (CERK) or (CERK)

3. Sphingomyelin synthase (homo sapiens) (SMS)
   Ceramide (homo sapiens) + Phosphatidylcholine (homo sapiens) -> Diacylglycerol (homo sapiens) + Sphingomyelin (homo sapiens)  (cytosol)
   Genes: SGMS1

4. Sphingomyelin deacylase (SPHMDAc)
   H2O + Sphingomyelin (homo sapiens) -> Rtotal c + Sphingosylphosphorylcholine (homo sapiens)  (cytosol)

5. Sphingomyelinase (SMPD4)
   H2O + Sphingosylphosphorylcholine (homo sapiens) -> Choline phosphate C5H13NO4P + H+ + Sphingosine cytosol  (cytosol)

6. Sphingosine kinase (SPHK21c), EC 2.7.1.91
   ATP C10H12N5O13P3 + Sphingosine cytosol -> ADP C10H12N5O10P2 + H+ + Sphingosine 1-phosphate  (cytosol)
   Genes: SPHK2

7. Sphingoid base phosphate phosphatase  sphinganine 1 phosphatase   endoplasmic reticulum (SBPP1er), EC 3.1.3, 3.1.3.-, 3.1.3.4
   H2O + Sphinganine 1 phosphate C18H39NO5P -> Phosphate + Sphinganine C18H40NO2  (endoplasmic reticulum)
   Genes: SGPP1

8. Sphingoid base-phosphate phosphatase (sphinganine 1-phosphatase), endoplasmic reticulum (SBPP3er), EC 3.1.3.4
   H2O + Sphingosine 1-phosphate -> Phosphate + Sphingosine cytosol  (endoplasmic reticulum)
   Genes: SGPP1

9. Serine C palmitoyltransferase (SERPT), EC 2.3.1.50
   H+ + Palmitoyl-CoA (n-C16:0CoA) + ser-L -> 3 Dehydrosphinganine C18H38NO2 + CO2 + CoA  (cytosol)
   Genes: SPTLC1 and SPTLC2

10. 3 Dehydrosphinganine reductase (3DSPHR), EC 1.1.1.102
   3 Dehydrosphinganine C18H38NO2 + H+ + NADPH -> NADP+ + Sphinganine C18H40NO2  (cytosol)
   Genes: KDSR

11. Dihydrosphingosine N-acyltransferase (DSAT)
   Rtotalcoa c + Sphinganine C18H40NO2 -> CoA + Dihydroceramide (homo sapiens) + H+  (cytosol)

12. Dihydroceramide desaturase (DHCRD1)
   Dihydroceramide (homo sapiens) + NADP+ -> Ceramide (homo sapiens) + H+ + NADPH  (cytosol)
   Genes: (DEGS1) or (DEGS1)

13. Dihydroceramide desaturase (DHCRD2)
   Dihydroceramide (homo sapiens) + FAD -> Ceramide (homo sapiens) + FADH2  (cytosol)
   Genes: (DEGS1) or (DEGS1)

14. Sphingolipid long chain base kinase  sphinganine (SLCBK1), EC 2.7.1.91
   ATP C10H12N5O13P3 + Sphinganine C18H40NO2 -> ADP C10H12N5O10P2 + H+ + Sphinganine 1 phosphate C18H39NO5P  (cytosol)
   Genes: SPHK2

15. Sphingosine-1-phosphate lyase (SGPL12r)
   H2O + Sphingosine 1-phosphate -> Ethanolamine phosphate C2H7NO4P + H+ + Hexadecanoate (n-C16:0)  (endoplasmic reticulum)
   Genes: SGPL1

16. Sphingomyelin phosphodiesterase 3, neutral membrane (neutral sphingomyelinase II) (SMPD3l)
   H2O + Sphingomyelin (homo sapiens) -> Choline phosphate C5H13NO4P + Ceramide (homo sapiens) + H+  (lysosome)
   Genes: (SMPD3) or (SMPD3)

17. N-acylsphingosine amidohydrolase (ASAH1)
   Ceramide (homo sapiens) + H2O -> Rtotal c + Sphingosine cytosol  (lysosome)
   Genes: (ASAH1) or (ASAH1)

18. Ceramide glucosyltransferase (UGCG)
   Ceramide (homo sapiens) + UDPglucose -> Glucocerebroside (homo sapiens) + H+ + UDP C9H11N2O12P2  (endoplasmic reticulum)
   Genes: UGCG

Genes: KDSR, ASAH1, CERK, DEGS1, GBA1, SGPP1, SPTLC1, SPTLC2, SGPL1, SPHK2, SMPD3, SGMS1, UGCG